Reactions with no subsystem in Bacillus nov ERR2221302
Subsystem of AGORA2 Bacillus nov ERR2221302, a genome-scale metabolic model of Bacillus nov ERR2221302, version 2.01. It holds 25 reactions and 55 genes.

1. ATP synthase (four protons for one ATP), EC 3.6.3.14
   ADP [cytosol] + 4 proton [extracellular space] + hydrogenphosphate [cytosol] → ATP [cytosol] + Water [cytosol] + 3 proton [cytosol]
   Genes: (ERR2221302.contigs.RAST.CDS.5890 or ERR2221302.contigs.RAST.CDS.4466 or ERR2221302.contigs.RAST.CDS.4351) and ERR2221302.contigs.RAST.CDS.4473 and ERR2221302.contigs.RAST.CDS.4472 and unknown gene and ERR2221302.contigs.RAST.CDS.4474 and ERR2221302.contigs.RAST.CDS.4470 and unknown gene and ERR2221302.contigs.RAST.CDS.4471 and unknown gene

2. cytochrome oxidase bd (ubiquinol-8: 2 protons), EC 1.10.3.14
   2 proton [cytosol] + 0.5 O2 [cytosol] + Ubiquinol-8 [cytosol] → Water [cytosol] + 2 proton [extracellular space] + Ubiquinone-8 [cytosol]
   Genes: ((ERR2221302.contigs.RAST.CDS.4105 or ERR2221302.contigs.RAST.CDS.5610 or ERR2221302.contigs.RAST.CDS.5427 or ERR2221302.contigs.RAST.CDS.4385) and (ERR2221302.contigs.RAST.CDS.4104 or ERR2221302.contigs.RAST.CDS.5611 or ERR2221302.contigs.RAST.CDS.4384)) or unknown genes and ERR2221302.contigs.RAST.CDS.2527) or (unknown gene and ERR2221302.contigs.RAST.CDS.5608 and ERR2221302.contigs.RAST.CDS.5609 and unknown genes

3. menaquinol oxidase (7:2 protons), EC 1.10.3.12
   4 proton [cytosol] + Menaquinol 7 [cytosol] + 0.5 O2 [cytosol] → Water [cytosol] + 4 proton [extracellular space] + Menaquinone 7 [cytosol]
   Genes: ERR2221302.contigs.RAST.CDS.1651 and ERR2221302.contigs.RAST.CDS.1652 and ERR2221302.contigs.RAST.CDS.1649 and ERR2221302.contigs.RAST.CDS.1650

4. Cytochrome-c reductase (menaquinol 7: 3 protons), EC 1.10.2.2
   2 Ferricytochrome c [cytosol] + proton [cytosol] + Menaquinol 7 [cytosol] ⇌ 2 Ferrocytochrome C [cytosol] + 3 proton [extracellular space] + Menaquinone 7 [cytosol]
   Genes: ERR2221302.contigs.RAST.CDS.2398 and ERR2221302.contigs.RAST.CDS.2397 and ERR2221302.contigs.RAST.CDS.2396

5. cytochrome-c oxidase (2 protons), EC 1.9.3.1
   2 Ferrocytochrome C + 2 proton + 0.5 O2 → 2 Ferricytochrome c + Water  (cytosol)
   Genes: (ERR2221302.contigs.RAST.CDS.3981 or ERR2221302.contigs.RAST.CDS.5463) or ERR2221302.contigs.RAST.CDS.5466 or ERR2221302.contigs.RAST.CDS.5464 or ERR2221302.contigs.RAST.CDS.5465

6. cytochrome-c oxidase (H+/e- = 2), EC 1.9.3.1
   2 Ferrocytochrome C [cytosol] + 6 proton [cytosol] + 0.5 O2 [cytosol] → 2 Ferricytochrome c [cytosol] + Water [cytosol] + 4 proton [extracellular space]
   Genes: ERR2221302.contigs.RAST.CDS.5464 and ERR2221302.contigs.RAST.CDS.5466 and ERR2221302.contigs.RAST.CDS.5465 and (ERR2221302.contigs.RAST.CDS.3981 or ERR2221302.contigs.RAST.CDS.5463)

7. FMNH2-dependent monooxygenase, EC 1.14.14.5
   Reduced FMN + Isethionic acid + O2 → FMN + glycolaldehyde + Water + proton + Sulfite  (cytosol)
   Genes: ERR2221302.contigs.RAST.CDS.1199 or ERR2221302.contigs.RAST.CDS.2925

8. FMNH2-dependent monooxygenase (methanesulfonate), EC 1.14.14.34, 1.14.14.5, 1.14.14.
   Reduced FMN + methanesulfonate + O2 → formaldehyde + FMN + Water + proton + Sulfite  (cytosol)
   Genes: ERR2221302.contigs.RAST.CDS.2925 or ERR2221302.contigs.RAST.CDS.1199

9. FMNH2-dependent monooxygenase (ethanesulfonate)
   ethanesulfonate + Reduced FMN + O2 → Acetaldehyde + FMN + Water + proton + Sulfite  (cytosol)
   Genes: ERR2221302.contigs.RAST.CDS.2925 or ERR2221302.contigs.RAST.CDS.1199

10. FMNH2-dependent monooxygenase (butanesulfonate), EC 1.14.14.5
   butanesulfonate + Reduced FMN + O2 → Butanal + FMN + Water + proton + Sulfite  (cytosol)
   Genes: ERR2221302.contigs.RAST.CDS.2925 or ERR2221302.contigs.RAST.CDS.1199

11. FMN-dependent monooxygenase (hexanesulfonate)
   Reduced FMN + hexanesulfonate + O2 → FMN + Water + proton + hexanal + Sulfite  (cytosol)
   Genes: ERR2221302.contigs.RAST.CDS.1199 or ERR2221302.contigs.RAST.CDS.2925

12. FMNH2-dependent monooxygenase (sulfoacetate)
   Reduced FMN + O2 + sulfoacetate → FMN + glyoxylate + Water + proton + Sulfite  (cytosol)
   Genes: ERR2221302.contigs.RAST.CDS.1199 or ERR2221302.contigs.RAST.CDS.2925

13. hydrogenase (ubiquinone-8: 2 protons), EC 1.12.99.6
   Hydrogen [cytosol] + 2 proton [cytosol] + Ubiquinone-8 [cytosol] → 2 proton [extracellular space] + Ubiquinol-8 [cytosol]
   Genes: unknown genes and (ERR2221302.contigs.RAST.CDS.4384 or ERR2221302.contigs.RAST.CDS.5611 or ERR2221302.contigs.RAST.CDS.4104) and unknown gene

14. NADH dehydrogenase (ubiquinone-8 ), EC 1.6.5.3
   proton + Nicotinamide adenine dinucleotide - reduced + Ubiquinone-8 → Nicotinamide adenine dinucleotide + Ubiquinol-8  (cytosol)
   Genes: (ERR2221302.contigs.RAST.CDS.4772 or ERR2221302.contigs.RAST.CDS.3760 or ERR2221302.contigs.RAST.CDS.2372 or ERR2221302.contigs.RAST.CDS.1566) or ERR2221302.contigs.RAST.CDS.3507

15. NADH dehydrogenase (ubiquinone-8 & 3.5 protons), EC 1.6.5.3
   4.5 proton [cytosol] + Nicotinamide adenine dinucleotide - reduced [cytosol] + Ubiquinone-8 [cytosol] → 3.5 proton [extracellular space] + Nicotinamide adenine dinucleotide [cytosol] + Ubiquinol-8 [cytosol]
   Genes: ERR2221302.contigs.RAST.CDS.524 or (ERR2221302.contigs.RAST.CDS.4488 and ERR2221302.contigs.RAST.CDS.4481 and ERR2221302.contigs.RAST.CDS.4479 and ERR2221302.contigs.RAST.CDS.4482 and ERR2221302.contigs.RAST.CDS.4487 and ERR2221302.contigs.RAST.CDS.4486 and unknown gene and ERR2221302.contigs.RAST.CDS.4483 and unknown gene and ERR2221302.contigs.RAST.CDS.4484 and ERR2221302.contigs.RAST.CDS.4489 and unknown gene and ERR2221302.contigs.RAST.CDS.4485 and ERR2221302.contigs.RAST.CDS.4480)

16. NADH dehydrogenase (demethylmenaquinone-8 & 2.8 protons), EC 1.6.5.3
   2-Demethylmenaquinone 8 [cytosol] + 3.8 proton [cytosol] + Nicotinamide adenine dinucleotide - reduced [cytosol] → 2-Demethylmenaquinol 8 [cytosol] + 2.8 proton [extracellular space] + Nicotinamide adenine dinucleotide [cytosol]
   Genes: ERR2221302.contigs.RAST.CDS.524

17. NADH dehydrogenase (demethylmenaquinone-8 & 0 protons), EC 1.6.5.3
   2-Demethylmenaquinone 8 + proton + Nicotinamide adenine dinucleotide - reduced → 2-Demethylmenaquinol 8 + Nicotinamide adenine dinucleotide  (cytosol)
   Genes: (ERR2221302.contigs.RAST.CDS.1566 or ERR2221302.contigs.RAST.CDS.2372 or ERR2221302.contigs.RAST.CDS.3760 or ERR2221302.contigs.RAST.CDS.4772) or ERR2221302.contigs.RAST.CDS.3507

18. Nitrate reductase (Ubiquinol-8), EC 1.7.99.4
   2 proton [cytosol] + Nitrate [cytosol] + Ubiquinol-8 [cytosol] → Water [cytosol] + 2 proton [extracellular space] + Nitrite [cytosol] + Ubiquinone-8 [cytosol]
   Genes: ERR2221302.contigs.RAST.CDS.340 and ERR2221302.contigs.RAST.CDS.341 and ERR2221302.contigs.RAST.CDS.339 and ERR2221302.contigs.RAST.CDS.342

19. nitrite Reductase (NADH), EC 1.7.1.15
   5 proton + 3 Nicotinamide adenine dinucleotide - reduced + Nitrite → 2 Water + 3 Nicotinamide adenine dinucleotide + Ammonium  (cytosol)
   Genes: ERR2221302.contigs.RAST.CDS.326 and unknown gene and ERR2221302.contigs.RAST.CDS.325

20. Nitrite reductase (NADP), EC 1.7.1.4
   5 proton + 3 Nicotinamide adenine dinucleotide phosphate - reduced + Nitrite → 2 Water + 3 Nicotinamide adenine dinucleotide phosphate + Ammonium  (cytosol)
   Genes: ERR2221302.contigs.RAST.CDS.325 or ERR2221302.contigs.RAST.CDS.326

21. cytochrome oxidase bd (menaquinol-8: 2 protons), EC 1.10.3.12
   2 proton [cytosol] + Menaquinol 8 [cytosol] + 0.5 O2 [cytosol] → Water [cytosol] + 2 proton [extracellular space] + Menaquinone 8 [cytosol]
   Genes: (ERR2221302.contigs.RAST.CDS.4104 or ERR2221302.contigs.RAST.CDS.5611 or ERR2221302.contigs.RAST.CDS.4384) or (ERR2221302.contigs.RAST.CDS.4385 or ERR2221302.contigs.RAST.CDS.5427 or ERR2221302.contigs.RAST.CDS.4105 or ERR2221302.contigs.RAST.CDS.5610) or ERR2221302.contigs.RAST.CDS.2527

22. NADH dehydrogenase (menaquinone-8 & 0 protons), EC 1.6.5.3
   proton + Menaquinone 8 + Nicotinamide adenine dinucleotide - reduced → Menaquinol 8 + Nicotinamide adenine dinucleotide  (cytosol)
   Genes: (ERR2221302.contigs.RAST.CDS.1566 or ERR2221302.contigs.RAST.CDS.2372 or ERR2221302.contigs.RAST.CDS.3760 or ERR2221302.contigs.RAST.CDS.4772) or ERR2221302.contigs.RAST.CDS.3507

23. Nitrate reductase (Menaquinol-8), EC 1.7.99.4
   2 proton [cytosol] + Menaquinol 8 [cytosol] + Nitrate [cytosol] → Water [cytosol] + 2 proton [extracellular space] + Menaquinone 8 [cytosol] + Nitrite [cytosol]
   Genes: ERR2221302.contigs.RAST.CDS.325 or (ERR2221302.contigs.RAST.CDS.339 and ERR2221302.contigs.RAST.CDS.341 and ERR2221302.contigs.RAST.CDS.342 and ERR2221302.contigs.RAST.CDS.340)

24. NADH dehydrogenase (menaquinone-8 & 2 protons), EC 1.6.5.3
   3 proton [cytosol] + Menaquinone 8 [cytosol] + Nicotinamide adenine dinucleotide - reduced [cytosol] → 2 proton [extracellular space] + Menaquinol 8 [cytosol] + Nicotinamide adenine dinucleotide [cytosol]
   Genes: ERR2221302.contigs.RAST.CDS.524

25. bio1
   0.0030965 10-Formyltetrahydrofolate + 0.0030965 2-Demethylmenaquinone 8 + 0.0030965 5-Methyltetrahydrofolate + 0.0030965 acyl carrier protein + 0.025011 Peptidoglycan polymer (n subunits) + 0.0030965 Adenosylcobalamin + 0.42793 L-alanine + 0.0030965 S-Adenosyl-L-methionine + 0.2467 L-arginine + 0.20083 L-asparagine + 0.20083 L-aspartate + 40.1102 ATP + 0.0030965 calcium(2+) + 0.0030965 Chloride + 0.010648 cardiolipin (tetraoctadecanoyl, n-C18:0) + 0.010648 cardiolipin (14-methyl-hexadecanoyl, anteiso-C17) + 0.010648 cardiolipin (15-methyl-hexadecanoyl, iso-C17) + 0.0030965 Coenzyme A + 0.0030965 Co2+ + 0.084104 CTP + 0.0030965 Cu2+ + 0.076147 L-cysteine + 0.020934 dATP + 0.011113 dCTP + 0.011113 dGTP + DNA replication + 0.020934 dTTP + 0.0030965 Flavin adenine dinucleotide oxidized + 0.0030965 Fe2+ + 0.0030965 Fe3+ + 0.21909 L-glutamine + 0.21909 L-glutamate + 0.50987 Glycine + 0.001806 glycerol teichoic acid (n=45), linked, unsubstituted + 0.001806 glycerol teichoic acid (n=45), linked, D-ala substituted + 0.001806 glycerol teichoic acid (n=45), linked, glucose substituted + 0.0030965 Reduced glutathione + 0.13541 GTP + 35.5403 Water + 0.079264 L-histidine + 0.2418 L-isoleucine + 0.0030965 potassium + 0.37539 L-leucine + 0.28544 L-lysine + 0.1278 L-methionine + 0.0030965 magnesium + 0.0030965 Mn2+ + 0.0030965 Menaquinone 8 + 0.0030965 Nicotinamide adenine dinucleotide + 0.0030965 Nicotinamide adenine dinucleotide phosphate + 0.010648 phosphatidylethanolamine (dioctadecanoyl, n-C18:0) + 0.010648 Phosphatidylethanolamine (14-methyl-hexadecanoyl, anteiso-C17) + 0.010648 Phosphatidylethanolamine (15-methyl-hexadecanoyl, iso-C17) + 0.010648 Phosphatidylglycerol (dioctadecanoyl, n-C18:0) + 0.010648 Phosphatidylglycerol (14-methyl-hexadecanoyl, anteiso-C17) + 0.010648 Phosphatidylglycerol (15-methyl-hexadecanoyl, iso-C17) + 0.15452 L-phenylalanine + 0.0030965 Protoheme + 0.18435 L-proline + Protein biosynthesis + 0.0030965 Putrescine + 0.0030965 Pyridoxal 5-phosphate + 0.0030965 Ubiquinone-8 + 0.0030965 Riboflavin + RNA transcription + 0.17946 L-serine + 0.0030965 Siroheme + 0.0030965 sulfate + 0.0030965 Spermidine + 0.001885 minor teichoic acid (acetylgalactosamine glucose phosphate, n=30) + 0.001806 teichuronic acid (GlcA + GalNac, 45 repeating unit) + 0.0030965 5,6,7,8-Tetrahydrofolate + 0.0030965 Thiamine diphosphate + 0.21107 L-threonine + 0.047202 L-tryptophan + 0.12068 L-tyrosine + 0.025011 Undecaprenyl diphosphate + 0.001806 UDP-D-glucuronate + 0.090832 UTP + 0.35223 L-valine + 0.0030965 Zinc → 0.025011 Peptidoglycan polymer (n-1 subunits) + 40 ADP + 0.0030965 apoprotein + Produced biomass + 0.0030965 Cobinamide + 0.0030965 5,6-Dimethylbenzimidazole + 40 proton + 39.9969 hydrogenphosphate + 0.48461 Diphosphate  (cytosol)